EMBL GEMs Enterococcus massiliensis AM1: Valine, leucine, and isoleucine metabolism
Organism: Enterococcus massiliensis AM1
15 reactions and 10 genes.
The model file names no subsystems; reactions are grouped by the subsystem or pathway that their identifiers have in BiGG, VMH, KEGG or MetaCyc, so a group may be only a fragment of its pathway.

1. Acetolactate synthase (ACLS), EC 2.2.1.6
   H+ + 2 Pyruvate => (S)-2-Acetolactate + CO2  (cytosol)
   Genes: WP_048603549.1 and WP_048603550.1

2. Dihydroxy-acid dehydratase (2,3-dihydroxy-3-methylbutanoate) (DHAD1), EC 4.2.1.9
   (R)-2,3-Dihydroxy-3-methylbutanoate => 3-Methyl-2-oxobutanoate + H2O  (cytosol)
   Genes: WP_048604238.1

3. 2-isopropylmalate synthase (IPPS), EC 2.3.3.13
   3-Methyl-2-oxobutanoate + Acetyl-CoA + H2O => 3-Carboxy-3-hydroxy-4-methylpentanoate + Coenzyme A + H+  (cytosol)
   Genes: WP_048603576.1

4. 2-isopropylmalate hydratase (IPPMIb), EC 4.2.1.33
   2-Isopropylmaleate + H2O <=> 3-Carboxy-3-hydroxy-4-methylpentanoate  (cytosol)
   Genes: WP_048603573.1 and WP_048603574.1

5. Valine transaminase (VALTA), EC 2.6.1.6
   2-Oxoglutarate + L-Valine <=> 3-Methyl-2-oxobutanoate + L-Glutamate  (cytosol)
   Genes: WP_048603546.1

6. Isoleucine transaminase (ILETA), EC 2.6.1.42
   2-Oxoglutarate + L-Isoleucine <=> (S)-3-Methyl-2-oxopentanoate + L-Glutamate  (cytosol)
   Genes: WP_048603546.1

7. Leucine transaminase (LEUTA), EC 2.6.1.67
   2-Oxoglutarate + L-Leucine <=> 4-Methyl-2-oxopentanoate + L-Glutamate  (cytosol)
   Genes: WP_048603546.1

8. L leucine dehydrogenase (LLEUDr), EC 1.4.1.9
   H2O + L-Leucine + Nicotinamide adenine dinucleotide <=> 4-Methyl-2-oxopentanoate + H+ + Nicotinamide adenine dinucleotide - reduced + Ammonium  (cytosol)

9. 3-isopropylmalate dehydrogenase (IPMD), EC 1.1.1.85
   3-Carboxy-2-hydroxy-4-methylpentanoate + Nicotinamide adenine dinucleotide => 3-Carboxy-4-methyl-2-oxopentanoate + H+ + Nicotinamide adenine dinucleotide - reduced  (cytosol)
   Genes: WP_048603575.1

10. 2-Oxo-4-methyl-3-carboxypentanoate decarboxylation (OMCDC), EC 1.1.1.85
   3-Carboxy-4-methyl-2-oxopentanoate + H+ => 4-Methyl-2-oxopentanoate + CO2  (cytosol)
   Genes: WP_048603575.1 (can also be spontaneous)

11. 3-isopropylmalate dehydratase (IPPMIa), EC 4.2.1.33
   3-Carboxy-2-hydroxy-4-methylpentanoate <=> 2-Isopropylmaleate + H2O  (cytosol)
   Genes: WP_048603573.1 and WP_048603574.1

12. L-threonine deaminase (THRD_L), EC 4.3.1.19
   L-Threonine => 2-Oxobutanoate + Ammonium  (cytosol)
   Genes: WP_048603547.1

13. 2-aceto-2-hydroxybutanoate synthase (ACHBS), EC 2.2.1.6
   2-Oxobutanoate + H+ + Pyruvate => (S)-2-Aceto-2-hydroxybutanoate + CO2  (cytosol)
   Genes: WP_048603549.1 and WP_048603550.1

14. Ketol-acid reductoisomerase (2-Acetolactate) (KARA2), EC 1.1.1.86
   (S)-2-Aceto-2-hydroxybutanoate + H+ + Nicotinamide adenine dinucleotide phosphate - reduced <=> (R)-2,3-Dihydroxy-3-methylpentanoate + Nicotinamide adenine dinucleotide phosphate  (cytosol)
   Genes: WP_048603548.1

15. Dihydroxy-acid dehydratase (2,3-dihydroxy-3-methylpentanoate) (DHAD2), EC 4.2.1.9
   (R)-2,3-Dihydroxy-3-methylpentanoate => (S)-3-Methyl-2-oxopentanoate + H2O  (cytosol)
   Genes: WP_048604238.1